One subsystem of Model Exported from COBRA Toolbox (emilpaulitz/PCM), a genome-scale metabolic model of an organism or community that the file does not name: 3 reactions.

reaction | equation | compartment | EC | gene rule | PMID
succinate-semialdehyde:NAD+ oxidoreductase | H2O, water + Succinate semialdehyde + NAD+ + 0.447474 prot_standard => NADH + Succinate + H+, proton | chloroplast | 1.2.1.16, 1.2.1.24 | - | -
4-aminobutanoate:2-oxoglutarate aminotransferase | alpha-Ketoglutarate, 2-Oxoglutarate + H+, proton + 4-Aminobutanoate + 0.447474 prot_standard => Glutamate + Succinate semialdehyde | chloroplast | 2.6.1.19 | - | -
4-aminobutanoate:2-oxoglutarate aminotransferase (reversible) | Glutamate + Succinate semialdehyde + 0.447474 prot_standard => alpha-Ketoglutarate, 2-Oxoglutarate + H+, proton + 4-Aminobutanoate | chloroplast | 2.6.1.19 | - | -

Subsystem: MetaCyc:4-aminobutanoate degradation I